EMBL GEMs Paenibacillus barengoltzii G22: Cofactor and Prosthetic Group Biosynthesis
Organism: Paenibacillus barengoltzii G22
104 reactions and 99 genes.
The model file names no subsystems; reactions are grouped by the subsystem or pathway that their identifiers have in BiGG, VMH, KEGG or MetaCyc, so a group may be only a fragment of its pathway.

1. Acyl-carrier protein synthase (ACPS1), EC 2.7.8.7
   Apoprotein + CoA → Acyl carrier protein + H+ + Adenosine 3',5'-bisphosphate  (cytosol)
   Genes: acpS

2. 4-amino-4-deoxychorismate synthase (ADCS), EC 2.6.1.85
   Chorismate + L-Glutamine → 4-amino-4-deoxychorismate + L-Glutamate  (cytosol)
   Genes: pabA and C812_RS21070

3. 4-aminobenzoate synthase (ADCL), EC 4.1.3.38
   4-amino-4-deoxychorismate → 4-Aminobenzoate + H+ + Pyruvate  (cytosol)
   Genes: mltG or C812_RS21060

4. 1-deoxy-D-xylulose 5-phosphate synthase (DXPS), EC 2.2.1.7
   Glyceraldehyde 3-phosphate + H+ + Pyruvate → CO2 + 1-deoxy-D-xylulose 5-phosphate  (cytosol)
   Genes: WP_036624704.1

5. 1-deoxy-D-xylulose reductoisomerase (DXPRIi), EC 1.1.1.267
   1-deoxy-D-xylulose 5-phosphate + H+ + NADPH → 2-C-methyl-D-erythritol 4-phosphate + NADP+  (cytosol)
   Genes: C812_RS09300

6. 2-C-methyl-D-erythritol 4-phosphate cytidylyltransferase (MEPCT), EC 2.7.7.60
   2-C-methyl-D-erythritol 4-phosphate + CTP + H+ → 4-(cytidine 5'-diphospho)-2-C-methyl-D-erythritol + Diphosphate  (cytosol)
   Genes: ispD

7. 4-(cytidine 5'-diphospho)-2-C-methyl-D-erythritol kinase (CDPMEK), EC 2.7.1.148
   4-(cytidine 5'-diphospho)-2-C-methyl-D-erythritol + ATP → 2-phospho-4-(cytidine 5'-diphospho)-2-C-methyl-D-erythritol + ADP + H+  (cytosol)
   Genes: ispE

8. 2-C-methyl-D-erythritol 2,4-cyclodiphosphate synthase (MECDPS), EC 4.6.1.12
   2-phospho-4-(cytidine 5'-diphospho)-2-C-methyl-D-erythritol → 2-C-methyl-D-erythritol 2,4-cyclodiphosphate + CMP  (cytosol)
   Genes: ispF

9. 2C-methyl-D-erythritol 2,4 cyclodiphosphate dehydratase (MECDPDH2)
   2-C-methyl-D-erythritol 2,4-cyclodiphosphate + NADH → 1-hydroxy-2-methyl-2-(E)-butenyl 4-diphosphate + H2O + NAD+  (cytosol)
   Genes: ispG

10. 1-hydroxy-2-methyl-2-(E)-butenyl 4-diphosphate reductase (dmpp) (DMPPS), EC 1.17.1.2
   H+ + 1-hydroxy-2-methyl-2-(E)-butenyl 4-diphosphate + NADH → Dimethylallyl diphosphate + H2O + NAD+  (cytosol)
   Genes: rpsA or C812_RS12045

11. Dimethylallyltranstransferase (DMATT), EC 2.5.1.1
   Dimethylallyl diphosphate + Isopentenyl diphosphate → Geranyl diphosphate + Diphosphate  (cytosol)
   Genes: C812_RS05675 or WP_036624436.1

12. Geranyltranstransferase (GRTT), EC 2.5.1.10
   Geranyl diphosphate + Isopentenyl diphosphate → Farnesyl diphosphate + Diphosphate  (cytosol)
   Genes: C812_RS05675 or WP_036624436.1

13. Heme O synthase (HEMEOS), EC 2.5.1.-
   Farnesyl diphosphate + H2O + Protoheme → Heme O + Diphosphate  (cytosol)
   Genes: cyoE

14. Octaprenyl pyrophosphate synthase (OCTDPS), EC 2.5.1.90
   Farnesyl diphosphate + 5 Isopentenyl diphosphate → All-trans-Octaprenyl diphosphate + 5 Diphosphate  (cytosol)

15. 1,4-dihydroxy-2-naphthoate octaprenyltransferase (DHNAOT)
   1,4-Dihydroxy-2-naphthoate + All-trans-Octaprenyl diphosphate → 2-Demethylmenaquinone 8 + CO2 + H+ + Diphosphate  (cytosol)
   Genes: menA

16. 1,4-dihydroxy-2-naphthoate octaprenyltransferase (DHNAOT4), EC 2.5.1.74
   1,4-Dihydroxy-2-naphthoate + H+ + All-trans-Octaprenyl diphosphate → 2-Demethylmenaquinol 8 + CO2 + Diphosphate  (cytosol)
   Genes: C812_RS06120 and C812_RS06125

17. S-adenosylmethione:2-demthylmenaquinole methyltransferase (menaquinone 8) (AMMQLT8), EC 2.1.1.163
   2-Demethylmenaquinol 8 + S-Adenosyl-L-methionine → S-Adenosyl-L-homocysteine + H+ + Menaquinol 8  (cytosol)

18. Isopentenyl-diphosphate D-isomerase (IPDDI), EC 5.3.3.2
   Isopentenyl diphosphate ⇌ Dimethylallyl diphosphate  (cytosol)
   Genes: fni or WP_084770683.1

19. 1-hydroxy-2-methyl-2-(E)-butenyl 4-diphosphate reductase (ipdp) (IPDPS), EC 1.17.1.2
   H+ + 1-hydroxy-2-methyl-2-(E)-butenyl 4-diphosphate + NADH → H2O + Isopentenyl diphosphate + NAD+  (cytosol)
   Genes: rpsA or C812_RS12045

20. Pyridoxine 5'-phosphate synthase (PDX5PS)
   1-deoxy-D-xylulose 5-phosphate + NAD+ + O-Phospho-4-hydroxy-L-threonine → CO2 + H+ + 2 H2O + NADH + Pyridoxine 5'-phosphate + Phosphate  (cytosol)

21. Pyridoxine 5'-phosphate oxidase (PDX5POi), EC 1.4.3.5
   O2 + Pyridoxine 5'-phosphate → Hydrogen peroxide + Pyridoxal 5'-phosphate  (cytosol)
   Genes: C812_RS15900

22. Alanine transaminase (ALATA_L2)
   L-Alanine + Pyridoxal 5'-phosphate → Pyridoxamine 5'-phosphate + Pyruvate  (cytosol)

23. Pyridoxamine 5'-phosphate oxidase (PYAM5PO), EC 1.4.3.5
   H2O + O2 + Pyridoxamine 5'-phosphate → Hydrogen peroxide + Ammonium + Pyridoxal 5'-phosphate  (cytosol)
   Genes: C812_RS15900

24. Thiazole phosphate synthesis (THZPSN)
   ATP + L-Cysteine + 1-deoxy-D-xylulose 5-phosphate + L-Tyrosine → 4-Methyl-5-(2-phosphoethyl)-thiazole + L-Alanine + AMP + CO2 + H+ + H2O + Diphosphate + 4-Hydroxy-benzyl alcohol  (cytosol)
   Genes: C812_RS03995 or hydG or WP_051134922.1 or (thiI and C812_RS07465)

25. Thiamine-phosphate diphosphorylase (TMPPP), EC 2.5.1.3
   2-Methyl-4-amino-5-hydroxymethylpyrimidine diphosphate + 4-Methyl-5-(2-phosphoethyl)-thiazole + H+ → Diphosphate + Thiamin monophosphate  (cytosol)
   Genes: WP_016311818.1

26. Thiamine-phosphate kinase (TMPK), EC 2.7.4.16
   ATP + Thiamin monophosphate → ADP + Thiamine diphosphate  (cytosol)

27. Dihydrofolate synthase (DHFS), EC 6.3.2.17
   ATP + Dihydropteroate + L-Glutamate → ADP + 7,8-Dihydrofolate + H+ + Phosphate  (cytosol)
   Genes: C812_RS02500

28. Dihydrofolate reductase (DHFR), EC 1.5.1.3
   7,8-Dihydrofolate + H+ + NADPH ⇌ NADP+ + 5,6,7,8-Tetrahydrofolate  (cytosol)
   Genes: C812_RS07545

29. Glutamyl-tRNA synthetase (GLUTRS), EC 6.1.1.24
   ATP + L-Glutamate + TRNA (Glu) → AMP + L-Glutamyl-tRNA(Glu) + Diphosphate  (cytosol)
   Genes: gltX or gluQRS

30. Glutamyl-tRNA reductase (GLUTRR), EC 1.2.1.70
   L-Glutamyl-tRNA(Glu) + H+ + NADPH → L-Glutamate 1-semialdehyde + NADP+ + TRNA (Glu)  (cytosol)
   Genes: hemA

31. Glutamate-1-semialdehyde aminotransferase (G1SAT), EC 5.4.3.8
   L-Glutamate 1-semialdehyde ⇌ 5-Amino-4-oxopentanoate  (cytosol)
   Genes: hemL or C812_RS15100

32. Porphobilinogen synthase (PPBNGS), EC 4.2.1.24
   2 5-Amino-4-oxopentanoate → H+ + 2 H2O + Porphobilinogen  (cytosol)
   Genes: hemB

33. Hydroxymethylbilane synthase (HMBS), EC 4.3.1.8
   H2O + 4 Porphobilinogen → Hydroxymethylbilane + 4 Ammonium  (cytosol)
   Genes: hemC

34. Uroporphyrinogen-III synthase (UPP3S), EC 4.2.1.75
   Hydroxymethylbilane → H2O + Uroporphyrinogen III  (cytosol)
   Genes: cobA or C812_RS18745

35. Uroporphyrinogen methyltransferase (UPP3MT), EC 2.1.1.107
   2 S-Adenosyl-L-methionine + Uroporphyrinogen III → 2 S-Adenosyl-L-homocysteine + Dihydrosirohydrochlorin + H+  (cytosol)
   Genes: cobA or cobA

36. Sirohydrochlorin dehydrogenase (NAD) (SHCHD2), EC 1.3.1.76
   Dihydrosirohydrochlorin + NAD+ → H+ + NADH + Sirohydrochlorin  (cytosol)
   Genes: cobA or C812_RS02460

37. Sirohydrochlorin ferrochelatase (SHCHF), EC 4.99.1.4
   Fe2+ + Sirohydrochlorin → 3 H+ + Siroheme  (cytosol)
   Genes: cobA or C812_RS02460

38. Uroporphyrinogen decarboxylase (uroporphyrinogen III) (UPPDC1), EC 4.1.1.37
   4 H+ + Uroporphyrinogen III → 4 CO2 + Coproporphyrinogen III  (cytosol)
   Genes: hemE

39. Coproporphyrinogen oxidase (O2 required) (CPPPGO), EC 1.3.3.3
   Coproporphyrinogen III + 2 H+ + O2 → 2 CO2 + 2 H2O + Protoporphyrinogen IX  (cytosol)
   Genes: hemW

40. Protoporphyrinogen oxidase (aerobic) (PPPGO), EC 1.3.3.4
   1.5 O2 + Protoporphyrinogen IX → 3 H2O + Protoporphyrin  (cytosol)
   Genes: hemG or prmC

41. Ferrochelatase (FCLT), EC 4.99.1.1
   Fe2+ + Protoporphyrin → 2 H+ + Protoheme  (cytosol)
   Genes: hemH

42. O-Phospho-4-hydroxy-L-threonine:2-oxoglutarate aminotransferase (OHPBAT), EC 2.6.1.52
   L-Glutamate + 2-Oxo-3-hydroxy-4-phosphobutanoate ⇌ 2-Oxoglutarate + O-Phospho-4-hydroxy-L-threonine  (cytosol)
   Genes: serC

43. Aspartate 1-decarboxylase (ASP1DC), EC 4.1.1.15
   L-Aspartate + H+ → Beta-Alanine + CO2  (cytosol)
   Genes: panD or C812_RS20460

44. Pantothenate synthase (PANTS), EC 6.3.2.1
   Beta-Alanine + ATP + (R)-Pantoate → AMP + H+ + (R)-Pantothenate + Diphosphate  (cytosol)
   Genes: panC

45. Pantothenate kinase (PNTK), EC 2.7.1.33
   ATP + (R)-Pantothenate → D-4'-Phosphopantothenate + ADP + H+  (cytosol)
   Genes: udk or C812_RS21085

46. L-aspartate oxidase (ASPO6), EC 1.4.3.16
   L-Aspartate + O2 → H+ + Hydrogen peroxide + Iminoaspartate  (cytosol)

47. Quinolinate synthase (QULNS), EC 2.5.1.72
   Dihydroxyacetone phosphate + Iminoaspartate → 2 H2O + Phosphate + Quinolinate  (cytosol)
   Genes: nadA

48. Nicotinate-nucleotide diphosphorylase (carboxylating) (NNDPR), EC 2.4.2.19
   2 H+ + 5-Phospho-alpha-D-ribose 1-diphosphate + Quinolinate → CO2 + Nicotinate D-ribonucleotide + Diphosphate  (cytosol)
   Genes: nadC

49. Biotin synthase (BTS3r), EC 2.8.1.6
   Dethiobiotin + 2 Sulfur ⇌ Biotin + Hydrogen sulfide  (cytosol)
   Genes: hydE

50. Cyclic pyranopterin monophosphate synthase (CPMPS), EC 4.1.99.18
   GTP + H2O → Cyclic pyranopterin monophosphate + Diphosphate  (cytosol)

51. Molybdopterin synthase (MPTS)
   Cyclic pyranopterin monophosphate + Cu2+ + 2 MoaD Protein with thiocarboxylate → 5 H+ + 2 MoaD Protein with carboxylate + Molybdopterin  (cytosol)

52. Molybdopterin synthase sulfurylase (MPTSS)
   ATP + H+ + MoaD Protein with carboxylate → MoaD Protein with bound AMP + Diphosphate  (cytosol)
   Genes: C812_RS02835

53. MoaD sulfuration (nadh, assumed) (MOADSUx)
   IscS with bound sulfur + MoaD Protein with bound AMP + NADH → AMP + IscS sulfur acceptor protein + MoaD Protein with thiocarboxylate + NAD+  (cytosol)

54. ISC Cysteine desulfuration (ICYSDS)
   L-Cysteine + IscS sulfur acceptor protein → L-Alanine + IscS with bound sulfur  (cytosol)
   Genes: C812_RS02885

55. ISC [2Fe-2S] regeneration (I2FE2SR)
   [2Fe-1S] desulfurated iron-sulfur cluster + IscS with bound sulfur + IscU scaffold protein → 4 H+ + IscS sulfur acceptor protein + IscU with bound [2Fe-2S] cluster  (cytosol)
   Genes: (C812_RS01655 and C812_RS02885) or (C812_RS02885 and sufU)

56. ISC [2Fe-2S] Synthesis II (I2FE2SS2)
   FADH2 + 2 Fe2+ + 2 IscS with bound sulfur + IscU with bound [2Fe-2S] cluster → FAD + 6 H+ + 2 IscS sulfur acceptor protein + IscU with two bound [2Fe-2S] clusters  (cytosol)
   Genes: C812_RS01655 and C812_RS02885

57. ISC [4Fe-4S] Reduction (I4FE4SR)
   FADH2 + 2 H+ + IscU with two bound [2Fe-2S] clusters → FAD + IscU with bound [4Fe-4S] cluster  (cytosol)
   Genes: sufU or (C812_RS01655 and C812_RS02885)

58. ISC [4Fe-4S] Transfer (I4FE4ST)
   4 H+ + IscU with bound [4Fe-4S] cluster → [4Fe-4S] iron-sulfur cluster + IscU scaffold protein  (cytosol)
   Genes: (C812_RS01655 and C812_RS02885) or (C812_RS01670 and sufU)

59. Lipoate synthase (LIPOS)
   [4Fe-4S] iron-sulfur cluster + 2 S-Adenosyl-L-methionine + H+ + NAD+ + Octanoate (protein bound) → [2Fe-2S] iron-sulfur cluster + 2 5'-Deoxyadenosine + 2 Fe2+ + Lipoate (protein bound) + 2 L-Methionine + NADH  (cytosol)
   Genes: WP_016310911.1

60. Biotin synthase (BTS5)
   [2Fe-2S] iron-sulfur cluster + S-Adenosyl-L-methionine + Dethiobiotin → [2Fe-1S] desulfurated iron-sulfur cluster + Biotin + 5'-Deoxyadenosine + H+ + L-Methionine  (cytosol)

61. 5'-deoxyadenosine nuclosidase (5DOAN)
   5'-Deoxyadenosine + H2O → 5'-deoxyribose + Adenine  (cytosol)
   Genes: C812_RS04955

62. ISC [2Fe-2S] Transfer (I2FE2ST)
   4 H+ + IscU with bound [2Fe-2S] cluster → [2Fe-2S] iron-sulfur cluster + IscU scaffold protein  (cytosol)
   Genes: (C812_RS01655 and C812_RS02885) or (C812_RS01670 and sufU)

63. Molybdopterin adenylyltransferase (MPTAT), EC 2.7.7.75
   ATP + H+ + Molybdopterin → Adenylated molybdopterin + Diphosphate  (cytosol)
   Genes: C812_RS13325

64. Bis-molybdenum cofactor synthase (BMOCOS)
   Molybdenum cofactor + Adenylated molybdopterin → AMP + Bis-molybdenum cofactor + Cu2+  (cytosol)
   Genes: C812_RS07670

65. Bis-molybdopterin guanine dinucleotide synthase (single GDP) (BMOGDS1)
   Bis-molybdenum cofactor + GTP + H+ → Bis-molybdopterin mono-guanine dinucleotide + Diphosphate  (cytosol)
   Genes: mobA

66. Bis-molybdopterin guanine dinucleotide synthase (BMOGDS2)
   Bis-molybdopterin mono-guanine dinucleotide + GTP + H+ → Bis-molybdopterin guanine dinucleotide + Diphosphate  (cytosol)
   Genes: mobA

67. Molybdenum cofactor synthase (MOCOS)
   2 H+ + Molybdate + Adenylated molybdopterin → AMP + Cu2+ + H2O + Molybdenum cofactor  (cytosol)
   Genes: C812_RS07670

68. 3,4-Dihydroxy-2-butanone-4-phosphate synthase (DB4PS), EC 4.1.99.12
   D-Ribulose 5-phosphate → 3,4-dihydroxy-2-butanone 4-phosphate + Formate + H+  (cytosol)
   Genes: C812_RS05900

69. Riboflavin synthase (RBFSa), EC 2.5.1.78
   4-(1-D-Ribitylamino)-5-aminouracil + 3,4-dihydroxy-2-butanone 4-phosphate → 6,7-Dimethyl-8-(1-D-ribityl)lumazine + 2 H2O + Phosphate  (cytosol)
   Genes: ribH or (ribH and ribE)

70. Riboflavin synthase (RBFSb), EC 2.5.1.9
   2 6,7-Dimethyl-8-(1-D-ribityl)lumazine → 4-(1-D-Ribitylamino)-5-aminouracil + Riboflavin  (cytosol)
   Genes: ribH or ribE or (ribH and ribE)

71. Riboflavin kinase (RBFK), EC 2.7.1.26
   ATP + Riboflavin → ADP + FMN + H+  (cytosol)
   Genes: C812_RS09240

72. FMN adenylyltransferase (FMNAT), EC 2.7.7.2
   ATP + FMN + H+ → FAD + Diphosphate  (cytosol)
   Genes: C812_RS09240

73. FMN reductase (FMNRx), EC 1.5.1.42
   FMN + H+ + NADH → Reduced FMN + NAD+  (cytosol)
   Genes: C812_RS00570 or ssuE or C812_RS19690

74. FMN reductase (FMNRx2), EC 1.5.1.39
   FMN + H+ + NADPH → Reduced FMN + NADP+  (cytosol)
   Genes: ssuE or C812_RS19690

75. Erythrose 4-phosphate dehydrogenase (E4PD), EC 1.2.1.72
   D-Erythrose 4-phosphate + H2O + NAD+ ⇌ 4-Phospho-D-erythronate + 2 H+ + NADH  (cytosol)

76. Erythronate 4-phosphate (4per) dehydrogenase (PERD), EC 1.1.1.290
   4-Phospho-D-erythronate + NAD+ ⇌ H+ + NADH + 2-Oxo-3-hydroxy-4-phosphobutanoate  (cytosol)

77. GTP cyclohydrolase I (GTPCI), EC 3.5.4.16
   GTP + H2O → 2-Amino-4-hydroxy-6-(erythro-1,2,3-trihydroxypropyl)dihydropteridine triphosphate + Formate + H+  (cytosol)
   Genes: queF or folE

78. Dihydroneopterin triphosphate pyrophosphatase (DNTPPA), EC 3.6.1.67
   2-Amino-4-hydroxy-6-(erythro-1,2,3-trihydroxypropyl)dihydropteridine triphosphate + H2O → Dihydroneopterin monophosphate + H+ + Diphosphate  (cytosol)
   Genes: C812_RS14140 or recQ or WP_084770924.1

79. Dihydroneopterin monophosphate dephosphorylase (DNMPPA), EC 3.6.1.-
   Dihydroneopterin monophosphate + H2O → Dihydroneopterin + Phosphate  (cytosol)
   Genes: recQ or WP_084770924.1

80. GTP cyclohydrolase II (25drapp) (GTPCII2), EC 3.5.4.25
   GTP + 3 H2O → 2,5-Diamino-6-(ribosylamino)-4-(3H)-pyrimidinone 5'-phosphate + Formate + 2 H+ + Diphosphate  (cytosol)

81. Diaminohydroxyphosphoribosylaminopryrimidine deaminase (25drapp) (DHPPDA2), EC 3.5.4.26
   2,5-Diamino-6-(ribosylamino)-4-(3H)-pyrimidinone 5'-phosphate + H+ + H2O → 5-Amino-6-(5'-phosphoribosylamino)uracil + Ammonium  (cytosol)
   Genes: ribD

82. 5-amino-6-(5-phosphoribosylamino)uracil reductase (APRAUR), EC 1.1.1.193
   5-Amino-6-(5'-phosphoribosylamino)uracil + H+ + NADPH → 5-Amino-6-(5'-phosphoribitylamino)uracil + NADP+  (cytosol)
   Genes: ribD

83. Pyrimidine phosphatase (PMDPHT), EC 3.1.3.-
   5-Amino-6-(5'-phosphoribitylamino)uracil + H2O → 4-(1-D-Ribitylamino)-5-aminouracil + Phosphate  (cytosol)

84. GTP diphosphokinase (GTPDPK), EC 2.7.6.5
   ATP + GTP → AMP + Guanosine 3'-diphosphate 5'-triphosphate + H+  (cytosol)
   Genes: yjbM or C812_RS02810

85. Guanosine 3'-diphosphate 5'-triphosphate 3'-diphosphatase (GDPTPDP), EC 3.1.7.2
   Guanosine 3'-diphosphate 5'-triphosphate + H2O → GTP + Diphosphate  (cytosol)

86. Hydroxyethylthiazole kinase (HETZK), EC 2.7.1.50
   4-Methyl-5-(2-hydroxyethyl)-thiazole + ATP → 4-Methyl-5-(2-phosphoethyl)-thiazole + ADP + H+  (cytosol)
   Genes: thiM

87. Hydroxymethylpyrimidine kinase (ATP) (HMPK1), EC 2.7.1.49
   4-Amino-5-hydroxymethyl-2-methylpyrimidine + ATP → 4-Amino-2-methyl-5-phosphomethylpyrimidine + ADP + H+  (cytosol)
   Genes: thiD

88. Phosphomethylpyrimidine kinase (PMPK), EC 2.7.4.7
   4-Amino-2-methyl-5-phosphomethylpyrimidine + ATP → 2-Methyl-4-amino-5-hydroxymethylpyrimidine diphosphate + ADP  (cytosol)
   Genes: thiD

89. 2-Methyl-4-amino-5-hydroxymethylpyrimidine diphosphatase (2MAHMP)
   2-Methyl-4-amino-5-hydroxymethylpyrimidine diphosphate + H2O → 4-Amino-2-methyl-5-phosphomethylpyrimidine + H+ + Phosphate  (cytosol)
   Genes: C812_RS12760

90. Lipoyl(octanoyl) transferase (LIPOCT)
   H+ + Octanoyl-ACP (n-C8:0ACP) → Acyl carrier protein + Octanoate (protein bound)  (cytosol)
   Genes: lipB

91. 3-methyl-2-oxobutanoate hydroxymethyltransferase (MOHMT), EC 2.1.2.11
   3-Methyl-2-oxobutanoate + H2O + 5,10-Methylenetetrahydrofolate → 2-Dehydropantoate + 5,6,7,8-Tetrahydrofolate  (cytosol)
   Genes: panB

92. 2-dehydropantoate 2-reductase (DPR), EC 1.1.1.169
   2-Dehydropantoate + H+ + NADPH → NADP+ + (R)-Pantoate  (cytosol)
   Genes: C812_RS04440 or ilvC

93. NAD diphosphatase (NADDP), EC 3.6.1.9
   H2O + NAD+ → AMP + 2 H+ + NMN  (cytosol)
   Genes: ligA

94. Nicotinamide-nucleotide adenylyltransferase (NMNAT), EC 2.7.7.18
   ATP + H+ + NMN → NAD+ + Diphosphate  (cytosol)
   Genes: C812_RS03855

95. NAD kinase (NADK), EC 2.7.1.23
   ATP + NAD+ → ADP + H+ + NADP+  (cytosol)
   Genes: C812_RS01470

96. NAD synthase (nh3) (NADS1), EC 6.3.1.5
   ATP + Deamino-NAD+ + Ammonium → AMP + H+ + NAD+ + Diphosphate  (cytosol)
   Genes: nadE

97. Nicotinamidase (NNAM), EC 3.5.1.19
   H2O + Nicotinamide → Nicotinate + Ammonium  (cytosol)
   Genes: C812_RS07775 or C812_RS09025 or C812_RS07005

98. Octanoate non-lipoylated apo domain ligase (OCTNLL)
   ATP + H+ + Octanoate (n-C8:0) → AMP + Octanoate (protein bound) + Diphosphate  (cytosol)
   Genes: lplA

99. Phosphopantothenoylcysteine decarboxylase (PPCDC), EC 4.1.1.36
   N-((R)-4-Phosphopantothenoyl)-L-cysteine + H+ → CO2 + Pantetheine 4'-phosphate  (cytosol)
   Genes: coaBC

100. Pantetheine-phosphate adenylyltransferase (PTPATi), EC 2.7.7.3
   ATP + H+ + Pantetheine 4'-phosphate → Dephospho-CoA + Diphosphate  (cytosol)
   Genes: coaD

101. Dephospho-CoA kinase (DPCOAK), EC 2.7.1.24
   ATP + Dephospho-CoA → ADP + CoA + H+  (cytosol)
   Genes: C812_RS07915 or coaE

102. Formaldehyde dehydrogenase (FALDH2), EC 1.1.1, 1.1.1.284
   Hydroxymethylglutathione + NAD+ ⇌ S-Formylglutathione + H+ + NADH  (cytosol)

103. S-Formylglutathione hydralase (SFGTHi), EC 3.1.2.12
   S-Formylglutathione + H2O → Formate + Reduced glutathione + H+  (cytosol)
   Genes: C812_RS08900

104. Formaldehyde glutathione ligase (spontaneous) (FALGTHLs), EC 4.4.1.22
   Formaldehyde + Reduced glutathione ⇌ Hydroxymethylglutathione  (cytosol)
   Genes: none (spontaneous)